One subsystem of nls_ecoli_cf_ColiPruned (nlarusstone/cf_fba), a genome-scale metabolic model of an organism or community that the file does not name: 29 reactions.
The model file names no subsystems; reactions are grouped by the subsystem or pathway that their identifiers have in BiGG, VMH, KEGG or MetaCyc, so a group may be only a fragment of its pathway.

1. Acetaldehyde transport via diffusion (extracellular to periplasm)
   <=>

2. Acetate transport via diffusion (extracellular to periplasm)
   <=>

3. Alpha-ketoglutarate transport via diffusion (extracellular to periplasm)
   <=>

4. Calcium (Ca+2) transport via diffusion (extracellular to periplasm), EC 3.6.3.8
   <=>

5. Chloride (Cl-1) transport via diffusion (extracellular to periplasm)
   <=>

6. CO2 transport via diffusion (extracellular to periplasm)
   <=>

7. Cobalt (Co+2) transport via diffusion (extracellular to periplasm)
   <=>

8. Copper (Cu+2) transport via diffusion (extracellular to periplasm)
   <=>

9. D-lactate transport via diffusion (extracellular to periplasm)
   <=>

10. Ethanol transport via diffusion (extracellular to periplasm)
   <=>

11. Iron (II) transport via diffusion (extracellular to periplasm)
   <=>

12. Iron (III) transport via diffusion (extracellular to periplasm)
   <=>

13. Formate transport via diffusion (extracellular to periplasm)
   <=>

14. Glucose transport via diffusion (extracellular to periplasm)
   <=>

15. L-glutamate transport via diffusion (extracellular to periplasm)
   <=>

16. H2O transport via diffusion (extracellular to periplasm)
   <=>

17. Hydrogen transport via diffusion (extracellular to periplasm)
   <=>

18. Proton transport via diffusion (extracellular to periplasm)
   <=>

19. Potassium transport via diffusion (extracellular to periplasm)
   <=>

20. Magnesium (Mg+2) transport via diffusion (extracellular to periplasm)
   <=>

21. Manganese (Mn+2) transport via diffusion (extracellular to periplasm)
   <=>

22. Molybdate transport via diffusion (extracellular to periplasm)
   <=>

23. Ammonia transport via diffusion (extracellular to periplasm)
   <=>

24. Oxygen transport via diffusion (extracellular to periplasm)
   <=>

25. Phosphate transport via diffusion (extracellular to periplasm)
   <=>

26. Pyruvate transport via diffusion (extracellular to periplasm)
   <=>

27. Sulfate transport via diffusion (extracellular to periplasm)
   <=>

28. Succinate transport via diffusion (extracellular to periplasm)
   <=>

29. Zinc (Zn+2) transport via diffusion (extracellular to periplasm)
   <=>

Subsystem: Transport, Outer Membrane Porin